Valine, leucine and isoleucine biosynthesis in Gardnerella greenwoodii 101
Subsystem of 904144.3 (emmamglass/bacterialvaginosis_interactions), a genome-scale metabolic model of Gardnerella greenwoodii 101. It holds 3 reactions and 3 genes.
The model file names no subsystems; reactions are grouped by the subsystem or pathway that their identifiers have in BiGG, VMH, KEGG or MetaCyc, so a group may be only a fragment of its pathway.
The model names genes by KEGG entries, such as gva:HMPREF0424_0819. These are probably homologs, not this organism's own genes.

1. Valine--Pyruvate Aminotransferase, EC 2.6.1.66
   L-Valine + Pyruvate ⇌ 3-Methyl-2-oxobutanoate + L-Alanine  (cytosol)
   Genes: gva:HMPREF0424_0819 or gva:HMPREF0424_1311

2. Acetolactate Synthase, EC 2.2.1.6
   Pyruvate + H+ + 2-Oxobutyrate ⇌ CO2 + 2-Aceto-2-hydroxybutanoate  (cytosol)
   Genes: gva:HMPREF0424_1043

3. (S)-2-acetolactate pyruvate-lyase (carboxylating), EC 2.2.1.6, 4.1.3.18
   2 Pyruvate + H+ → CO2 + (2S)-2-hydroxy-2-methyl-3-oxobutanoate  (cytosol)
   Genes: gva:HMPREF0424_1043